2-Oxocarboxylic acid metabolism - Bradyrhizobium japonicum E109
KEGG pathway bjp01210
Organism: Bradyrhizobium japonicum E109 (Prokaryotes > Bacteria > Alphaproteobacteria > Bradyrhizobium)
Projected from a reference pathway through KEGG orthologs, so not all of it need apply to this organism.
Class: Pathway map

Valine/isoleucine biosynthesis, pyruvate => valine / 2-oxobutanoate => isoleucine (module M00019, complete in this genome)
(1) Pyruvate => (S)-2-Acetolactate. (S)-2-Acetolactate + CO2 <=> 2 Pyruvate (R00226, EC 2.2.1.6). Catalysed by acetolactate synthase I/II/III large subunit: RN69_10585, RN69_12655, RN69_14310, RN69_28080, RN69_32985; acetolactate synthase I/III small subunit: RN69_14320.
(2) (S)-2-Acetolactate <=> 3-Hydroxy-3-methyl-2-oxobutanoic acid (R05071, EC 1.1.1.86). Catalysed by ketol-acid reductoisomerase: RN69_14340.
(3) 3-Hydroxy-3-methyl-2-oxobutanoic acid => (R)-2,3-Dihydroxy-3-methylbutanoate. (R)-2,3-Dihydroxy-3-methylbutanoate + NADP+ <=> 3-Hydroxy-3-methyl-2-oxobutanoic acid + NADPH + H+ (R04440, EC 1.1.1.86). Catalysed by ketol-acid reductoisomerase: RN69_14340.
* Alternative to steps 2-3: (S)-2-Acetolactate => (R)-2,3-Dihydroxy-3-methylbutanoate. (R)-2,3-Dihydroxy-3-methylbutanoate + NADP+ <=> (S)-2-Acetolactate + NADPH + H+ (R04439, EC 1.1.1.86). Catalysed by ketol-acid reductoisomerase: RN69_14340.
(4) (R)-2,3-Dihydroxy-3-methylbutanoate => 3-Methyl-2-oxobutanoic acid. (R)-2,3-Dihydroxy-3-methylbutanoate <=> 3-Methyl-2-oxobutanoic acid + H2O (R04441, EC 4.2.1.9). Catalysed by dihydroxy-acid dehydratase: RN69_17535, RN69_24145, RN69_25090.
(5) 3-Methyl-2-oxobutanoic acid <=> L-Valine. L-Valine + 2-Oxoglutarate <=> 3-Methyl-2-oxobutanoic acid + L-Glutamate (R01214, EC 2.6.1.42). Catalysed by branched-chain amino acid aminotransferase: RN69_01190, RN69_09040.
(6) New starting compound: 2-Oxobutanoate => (S)-2-Aceto-2-hydroxybutanoate. Pyruvate + 2-Oxobutanoate <=> (S)-2-Aceto-2-hydroxybutanoate + CO2 (R08648, EC 2.2.1.6). Catalysed by acetolactate synthase I/II/III large subunit: RN69_10585, RN69_12655, RN69_14310, RN69_28080, RN69_32985; acetolactate synthase I/III small subunit: RN69_14320.
(7) (S)-2-Aceto-2-hydroxybutanoate <=> (R)-3-Hydroxy-3-methyl-2-oxopentanoate (R05069, EC 1.1.1.86). Catalysed by ketol-acid reductoisomerase: RN69_14340.
(8) (R)-3-Hydroxy-3-methyl-2-oxopentanoate => (R)-2,3-Dihydroxy-3-methylpentanoate. (R)-2,3-Dihydroxy-3-methylpentanoate + NADP+ <=> (R)-3-Hydroxy-3-methyl-2-oxopentanoate + NADPH + H+ (R05068, EC 1.1.1.86). Catalysed by ketol-acid reductoisomerase: RN69_14340.
(9) (R)-2,3-Dihydroxy-3-methylpentanoate => (S)-3-Methyl-2-oxopentanoic acid. (R)-2,3-Dihydroxy-3-methylpentanoate <=> (S)-3-Methyl-2-oxopentanoic acid + H2O (R05070, EC 4.2.1.9). Catalysed by dihydroxy-acid dehydratase: RN69_17535, RN69_24145, RN69_25090.
(10) (S)-3-Methyl-2-oxopentanoic acid <=> L-Isoleucine. L-Isoleucine + 2-Oxoglutarate <=> (S)-3-Methyl-2-oxopentanoic acid + L-Glutamate (R02199, EC 2.6.1.42). Catalysed by branched-chain amino acid aminotransferase: RN69_01190, RN69_09040.

Citrate cycle, first carbon oxidation, oxaloacetate => 2-oxoglutarate (module M00010, complete in this genome)
(1) Oxaloacetate + Acetyl-CoA => Citrate. Citrate + CoA <=> Acetyl-CoA + H2O + Oxaloacetate (R00351, EC 2.3.3.1). Catalysed by citrate synthase: RN69_00925, RN69_00930, gltA (RN69_23750).
(2) Citrate => Isocitrate. Citrate <=> cis-Aconitate + H2O (R01325, EC 4.2.1.3). Catalysed by aconitate hydratase A / 2-methylisocitrate dehydratase: RN69_02110. Then: Isocitrate <=> cis-Aconitate + H2O (R01900, EC 4.2.1.3). Catalysed by aconitate hydratase A / 2-methylisocitrate dehydratase: RN69_02110. Alternatively: Citrate <=> Isocitrate (R01324, EC 4.2.1.3). Catalysed by aconitate hydratase A / 2-methylisocitrate dehydratase: RN69_02110.
(3) Isocitrate => 2-Oxoglutarate. Isocitrate + NADP+ <=> Oxalosuccinate + NADPH + H+ (R01899, EC 1.1.1.42). Catalysed by isocitrate dehydrogenase: RN69_19360. Then: Oxalosuccinate <=> 2-Oxoglutarate + CO2 (R00268, EC 1.1.1.42). Catalysed by isocitrate dehydrogenase: RN69_19360. Alternatively: Isocitrate + NADP+ <=> 2-Oxoglutarate + CO2 + NADPH + H+ (R00267, EC 1.1.1.42). Catalysed by isocitrate dehydrogenase: RN69_19360.

Ornithine biosynthesis, glutamate => ornithine (module M00028, complete in this genome)
(1) L-Glutamate => N-Acetyl-L-glutamate. Acetyl-CoA + L-Glutamate <=> CoA + N-Acetyl-L-glutamate (R00259, EC 2.3.1.1). Catalysed by glutamate N-acetyltransferase / amino-acid N-acetyltransferase: RN69_01035.
(2) N-Acetyl-L-glutamate => N-Acetyl-L-glutamate 5-phosphate. ATP + N-Acetyl-L-glutamate <=> ADP + N-Acetyl-L-glutamate 5-phosphate (R02649, EC 2.7.2.8). Catalysed by acetylglutamate kinase: RN69_05965.
(3) N-Acetyl-L-glutamate 5-phosphate => N-Acetyl-L-glutamate 5-semialdehyde. N-Acetyl-L-glutamate 5-semialdehyde + Orthophosphate + NADP+ <=> N-Acetyl-L-glutamate 5-phosphate + NADPH + H+ (R03443, EC 1.2.1.38). Catalysed by N-acetyl-gamma-glutamyl-phosphate reductase: argC (RN69_26435), RN69_26440.
(4) N-Acetyl-L-glutamate 5-semialdehyde => N-Acetylornithine. N-Acetylornithine + 2-Oxoglutarate <=> N-Acetyl-L-glutamate 5-semialdehyde + L-Glutamate (R02283, EC 2.6.1.11). Catalysed by acetylornithine/N-succinyldiaminopimelate aminotransferase: RN69_05510, argD (RN69_24870).
(5) N-Acetylornithine => L-Ornithine. N-Acetylornithine + H2O <=> Acetate + L-Ornithine (R00669, EC 3.5.1.16). Catalysed by acetylornithine deacetylase: RN69_21175, RN69_27365. Alternatively: N-Acetylornithine + L-Glutamate <=> L-Ornithine + N-Acetyl-L-glutamate (R02282, EC 2.3.1.35). Catalysed by glutamate N-acetyltransferase / amino-acid N-acetyltransferase: RN69_01035.

Leucine biosynthesis, 2-oxoisovalerate => 2-oxoisocaproate (module M00432, complete in this genome)
(1) 3-Methyl-2-oxobutanoic acid + Acetyl-CoA => alpha-Isopropylmalate. alpha-Isopropylmalate + CoA <=> Acetyl-CoA + 3-Methyl-2-oxobutanoic acid + H2O (R01213, EC 2.3.3.13). Catalysed by 2-isopropylmalate synthase: RN69_14725, RN69_29405.
(2) alpha-Isopropylmalate => (2R,3S)-3-Isopropylmalate. alpha-Isopropylmalate <=> 2-Isopropylmaleate + H2O (R03968, EC 4.2.1.33). Catalysed by 3-isopropylmalate/(R)-2-methylmalate dehydratase large subunit: RN69_01805, RN69_02210, RN69_19070; 3-isopropylmalate/(R)-2-methylmalate dehydratase small subunit: RN69_01800, RN69_02255, RN69_19065. Then: (2R,3S)-3-Isopropylmalate <=> 2-Isopropylmaleate + H2O (R04001, EC 4.2.1.33). Catalysed by 3-isopropylmalate/(R)-2-methylmalate dehydratase large subunit: RN69_01805, RN69_02210, RN69_19070; 3-isopropylmalate/(R)-2-methylmalate dehydratase small subunit: RN69_01800, RN69_02255, RN69_19065.
(3) (2R,3S)-3-Isopropylmalate => 4-Methyl-2-oxopentanoate. (2R,3S)-3-Isopropylmalate + NAD+ <=> (2S)-2-Isopropyl-3-oxosuccinate + NADH + H+ (R04426, EC 1.1.1.85). Catalysed by 3-isopropylmalate dehydrogenase: RN69_01795, RN69_02305, RN69_33900, RN69_34130. Then: 4-Methyl-2-oxopentanoate + CO2 <=> (2S)-2-Isopropyl-3-oxosuccinate (R01652). Non-enzymatic.

Isoleucine biosynthesis, pyruvate => 2-oxobutanoate (module M00535, partly present)
(1) Pyruvate => (R)-2-Methylmalate. Reaction R07399. No gene is listed for this step.
(2) (R)-2-Methylmalate => 2-Methylmaleate. (R)-2-Methylmalate <=> 2-Methylmaleate + H2O (R03896, EC 4.2.1.35). Catalysed by 3-isopropylmalate/(R)-2-methylmalate dehydratase large subunit: RN69_01805, RN69_02210, RN69_19070; 3-isopropylmalate/(R)-2-methylmalate dehydratase small subunit: RN69_01800, RN69_02255, RN69_19065.
(3) 2-Methylmaleate => D-erythro-3-Methylmalate. 2-Methylmaleate + H2O <=> D-erythro-3-Methylmalate (R03898, EC 4.2.1.35). Catalysed by 3-isopropylmalate/(R)-2-methylmalate dehydratase large subunit: RN69_01805, RN69_02210, RN69_19070; 3-isopropylmalate/(R)-2-methylmalate dehydratase small subunit: RN69_01800, RN69_02255, RN69_19065.
(4) D-erythro-3-Methylmalate => 2-Oxobutanoate. 2-Oxobutanoate + CO2 + NADH + H+ <=> D-erythro-3-Methylmalate + NAD+ (R00994, EC 1.1.1.85). Catalysed by 3-isopropylmalate dehydrogenase: RN69_01795, RN69_02305, RN69_33900, RN69_34130.

Further reactions
* L-Aspartate => 4-Phospho-L-aspartate. ATP + L-Aspartate <=> ADP + 4-Phospho-L-aspartate (R00480, EC 2.7.2.4). Catalysed by aspartate kinase: RN69_01085, RN69_15590, RN69_34580.
* 4-Phospho-L-aspartate => L-Aspartate 4-semialdehyde. L-Aspartate 4-semialdehyde + Orthophosphate + NADP+ <=> 4-Phospho-L-aspartate + NADPH + H+ (R02291, EC 1.2.1.11). Catalysed by aspartate-semialdehyde dehydrogenase: RN69_02285, RN69_24545.
* Links 2-Oxoglutarate + L-Phenylalanine and L-Glutamate + Phenylpyruvate. L-Phenylalanine + 2-Oxoglutarate <=> Phenylpyruvate + L-Glutamate (R00694, EC 2.6.1.1). Catalysed by aspartate aminotransferase: RN69_09310, RN69_12650.
* Links 2-Oxoglutarate + L-Tyrosine and L-Glutamate + 3-(4-Hydroxyphenyl)pyruvate. L-Tyrosine + 2-Oxoglutarate <=> 3-(4-Hydroxyphenyl)pyruvate + L-Glutamate (R00734, EC 2.6.1.1). Catalysed by aspartate aminotransferase: RN69_09310, RN69_12650.
* 2-Oxoglutarate => Succinyl-CoA. 2 Reduced ferredoxin + Succinyl-CoA + CO2 + 2 H+ <=> 2 Oxidized ferredoxin + 2-Oxoglutarate + CoA (R01197, EC 1.2.7.11, 1.2.7.3). Catalysed by 2-oxoglutarate/2-oxoacid ferredoxin oxidoreductase subunit alpha: RN69_13055; 2-oxoglutarate/2-oxoacid ferredoxin oxidoreductase subunit beta: RN69_13050.
* 2-Oxoglutarate => Succinyl-CoA. 2-Oxoglutarate + CoA + NAD+ <=> Succinyl-CoA + CO2 + NADH + H+ (R08549, EC 1.2.1.105). Catalysed by 2-oxoglutarate dehydrogenase E1 component: sucA (RN69_02040); dihydrolipoyl dehydrogenase: RN69_02025, RN69_24060; 2-oxoglutarate dehydrogenase E2 component (dihydrolipoamide succinyltransferase): RN69_02035.
* 2-Oxoadipate => Glutaryl-CoA. 2-Oxoadipate + CoA + NAD+ <=> Glutaryl-CoA + CO2 + NADH + H+ (R01933, EC 1.2.1.-). Catalysed by dihydrolipoyl dehydrogenase: RN69_02025, RN69_24060; 2-oxoglutarate dehydrogenase E2 component (dihydrolipoamide succinyltransferase): RN69_02035.
* 2-Oxoadipate <=> L-2-Aminoadipate. L-2-Aminoadipate + 2-Oxoglutarate <=> 2-Oxoadipate + L-Glutamate (R01939, EC 2.6.1.39). Catalysed by 2-aminoadipate transaminase: RN69_34870, RN69_37460.
* Pyruvate => Acetyl-CoA. Pyruvate + CoA + NAD+ <=> Acetyl-CoA + CO2 + NADH + H+ (R00209, EC 1.2.1.104). Catalysed by pyruvate dehydrogenase E1 component subunit alpha: RN69_24030; pyruvate dehydrogenase E1 component subunit beta: RN69_24035; pyruvate dehydrogenase E1 component: RN69_33710; dihydrolipoyl dehydrogenase: RN69_02025, RN69_24060; pyruvate dehydrogenase E2 component (dihydrolipoyllysine-residue acetyltransferase): RN69_24050.
* Pyruvate => Acetyl-CoA. 2 Reduced ferredoxin + Acetyl-CoA + CO2 + 2 H+ <=> 2 Oxidized ferredoxin + Pyruvate + CoA (R01196, EC 1.2.7.11). Catalysed by 2-oxoglutarate/2-oxoacid ferredoxin oxidoreductase subunit alpha: RN69_13055; 2-oxoglutarate/2-oxoacid ferredoxin oxidoreductase subunit beta: RN69_13050.
* 3-Methyl-2-oxobutanoic acid => 2-Methylpropanoyl-CoA. 3-Methyl-2-oxobutanoic acid + CoA + NAD+ <=> 2-Methylpropanoyl-CoA + CO2 + NADH + H+ (R01210, EC 1.2.1.25). Catalysed by dihydrolipoyl dehydrogenase: RN69_02025, RN69_24060.
* 2-Oxobutanoate <=> (S)-2-Aminobutanoate. (S)-2-Aminobutanoate + 2-Oxoglutarate <=> 2-Oxobutanoate + L-Glutamate (R10991, EC 2.6.1.42). Catalysed by branched-chain amino acid aminotransferase: RN69_01190, RN69_09040.
* (S)-3-Methyl-2-oxopentanoic acid => (S)-2-Methylbutanoyl-CoA. (S)-3-Methyl-2-oxopentanoic acid + CoA + NAD+ <=> (S)-2-Methylbutanoyl-CoA + CO2 + NADH + H+ (R03171, EC 1.2.1.25). Catalysed by dihydrolipoyl dehydrogenase: RN69_02025, RN69_24060.
* Oxaloacetate <=> L-Aspartate. L-Aspartate + 2-Oxoglutarate <=> Oxaloacetate + L-Glutamate (R00355, EC 2.6.1.1). Catalysed by aspartate aminotransferase: RN69_09310, RN69_12650.
* alpha-Isopropylmalate => (2R,3S)-3-Isopropylmalate. (2R,3S)-3-Isopropylmalate <=> alpha-Isopropylmalate (R10170, EC 4.2.1.33). Catalysed by 3-isopropylmalate/(R)-2-methylmalate dehydratase large subunit: RN69_01805, RN69_02210, RN69_19070; 3-isopropylmalate/(R)-2-methylmalate dehydratase small subunit: RN69_01800, RN69_02255, RN69_19065.
* (2R,3S)-3-Isopropylmalate => 4-Methyl-2-oxopentanoate. (2R,3S)-3-Isopropylmalate + NAD+ <=> 4-Methyl-2-oxopentanoate + CO2 + NADH + H+ (R10052, EC 1.1.1.85). Catalysed by 3-isopropylmalate dehydrogenase: RN69_01795, RN69_02305, RN69_33900, RN69_34130.
* 4-Methyl-2-oxopentanoate <=> L-Leucine. L-Leucine + 2-Oxoglutarate <=> 4-Methyl-2-oxopentanoate + L-Glutamate (R01090, EC 2.6.1.42). Catalysed by branched-chain amino acid aminotransferase: RN69_01190, RN69_09040.
* 4-Methyl-2-oxopentanoate => 3-Methylbutanoyl-CoA. 4-Methyl-2-oxopentanoate + CoA + NAD+ <=> 3-Methylbutanoyl-CoA + CO2 + NADH + H+ (R01651, EC 1.2.1.25). Catalysed by dihydrolipoyl dehydrogenase: RN69_02025, RN69_24060.
* L-Alanine <=> Pyruvate. L-Alanine + Glyoxylate <=> Pyruvate + Glycine (R00369, EC 2.6.1.44, 2.6.1.-). Catalysed by alanine-glyoxylate transaminase / serine-glyoxylate transaminase / serine-pyruvate transaminase: RN69_01585, RN69_17765, RN69_17775; 2-aminoadipate transaminase: RN69_34870, RN69_37460.
* 2-(2'-Methylthio)ethylmalic acid <=> 3-(2'-Methylthio)ethylmalic acid (R08620, EC 4.2.1.170). Catalysed by 3-isopropylmalate/(R)-2-methylmalate dehydratase large subunit: RN69_01805, RN69_02210, RN69_19070.
* Links 2-Oxo-5-methylthiopentanoic acid and Homomethionine. 2-Oxo-5-methylthiopentanoic acid + L-Amino acid <=> Homomethionine + 2-Oxo acid (R08622, EC 2.6.1.-). Catalysed by branched-chain amino acid aminotransferase: RN69_01190, RN69_09040.
* 2-(3'-Methylthio)propylmalic acid <=> 3-(3'-Methylthio)propylmalic acid (R08624, EC 4.2.1.170). Catalysed by 3-isopropylmalate/(R)-2-methylmalate dehydratase large subunit: RN69_01805, RN69_02210, RN69_19070.
* Links 2-Oxo-6-methylthiohexanoic acid and Dihomomethionine. 2-Oxo-6-methylthiohexanoic acid + L-Amino acid <=> Dihomomethionine + 2-Oxo acid (R08626, EC 2.6.1.-). Catalysed by branched-chain amino acid aminotransferase: RN69_01190, RN69_09040.
* 2-(4'-Methylthio)butylmalic acid <=> 3-(4'-Methylthio)butylmalic acid (R08628, EC 4.2.1.170). Catalysed by 3-isopropylmalate/(R)-2-methylmalate dehydratase large subunit: RN69_01805, RN69_02210, RN69_19070.
* 2-(5'-Methylthio)pentylmalic acid <=> 3-(5'-Methylthio)pentylmalic acid (R08634, EC 4.2.1.170). Catalysed by 3-isopropylmalate/(R)-2-methylmalate dehydratase large subunit: RN69_01805, RN69_02210, RN69_19070.
* 2-(6'-Methylthio)hexylmalic acid <=> 3-(6'-Methylthio)hexylmalic acid (R08641, EC 4.2.1.170). Catalysed by 3-isopropylmalate/(R)-2-methylmalate dehydratase large subunit: RN69_01805, RN69_02210, RN69_19070.
* 2-(7'-Methylthio)heptylmalic acid <=> 3-(7'-Methylthio)heptylmalic acid (R08645, EC 4.2.1.170). Catalysed by 3-isopropylmalate/(R)-2-methylmalate dehydratase large subunit: RN69_01805, RN69_02210, RN69_19070.

Modules complete in this genome
* Valine/isoleucine biosynthesis, pyruvate => valine / 2-oxobutanoate => isoleucine (M00019)
* Ornithine biosynthesis, glutamate => ornithine (M00028)
* Citrate cycle, first carbon oxidation, oxaloacetate => 2-oxoglutarate (M00010)
* Citrate cycle, second carbon oxidation, 2-oxoglutarate => oxaloacetate (M00011)
* Leucine biosynthesis, 2-oxoisovalerate => 2-oxoisocaproate (M00432)
* Pyruvate oxidation, pyruvate => acetyl-CoA (M00307)
